One subsystem of 261299.0 (lanl/friendlyNets), a genome-scale metabolic model of Intestinibacter bartlettii: 6 reactions and 9 genes.
The model file names no subsystems; reactions are grouped by the subsystem or pathway that their identifiers have in BiGG, VMH, KEGG or MetaCyc, so a group may be only a fragment of its pathway.

- ATP + Pyruvate + H2CO3 → ADP + Phosphate + Oxaloacetate + H+ in the cytosol. Pyruvate:carbon-dioxide ligase (ADP-forming) (EC 6.4.1.1), encoded by UWO81140.1.
- H2O + Acetyl-CoA + Oxaloacetate → CoA + H+ + Citrate in the cytosol. acetyl-CoA:oxaloacetate C-acetyltransferase (thioester-hydrolysing) (EC 2.3.3.1, 2.3.3.16, 2.3.3.3), encoded by UWO79815.1.
- Citrate ⇌ H2O + cis-Aconitate in the cytosol. citrate hydro-lyase (cis-aconitate-forming) (EC 4.2.1.3, 4.2.1.4), encoded by UWO81458.1.
- Isocitrate ⇌ cis-Aconitate + H2O in the cytosol. isocitrate hydro-lyase (cis-aconitate-forming) (EC 4.2.1.3), encoded by UWO81458.1.
- L-Malate ⇌ H2O + Fumarate in the cytosol. (S)-malate hydro-lyase (fumarate-forming) (EC 4.2.1.2), encoded by UWO80636.1 or UWO80637.1.
- CoA + 2-Oxoglutarate + 2 Oxidizedferredoxin → CO2 + H+ + Succinyl-CoA + 2 Reducedferredoxin in the cytosol. 2-oxoglutarate:ferredoxin oxidoreductase (decarboxylating) (EC 1.2.7.3), encoded by UWO80777.1 or UWO80774.1 or UWO80776.1 or UWO80775.1.

Genes: UWO81140.1, UWO80636.1, UWO80637.1, UWO81458.1, UWO79815.1, UWO80777.1, UWO80774.1, UWO80776.1, UWO80775.1

Subsystem: Citrate cycle (TCA cycle)